Aflatoxin biosynthesis in Pelagibacter sp. (strain IMCC9063)
Subsystem of Path2Models BMID000000140211, a genome-scale metabolic model of Pelagibacter sp. (strain IMCC9063). It holds 1 reaction and 4 genes.
The model assigns no subsystems; reactions are grouped by the KEGG pathway of their KEGG reaction, so a group may be only a fragment of its pathway. Arrows are two-way because the pipeline did not curate directions.

1. Acetyl-CoA:carbon-dioxide ligase (ADP-forming), EC 6.4.1.2
   H(+) + malonyl-CoA(5-) + ADP + phosphate <=> acetyl-CoA(4-) + ATP + bicarbonate  (intracellular)
   Genes: SAR11G3_00151 or SAR11G3_00585 or SAR11G3_00954 or SAR11G3_00955